Ether lipid metabolism - Pseudomonas aeruginosa c7447m
KEGG pathway paec00565
Organism: Pseudomonas aeruginosa c7447m (Prokaryotes > Bacteria > other Gammaproteobacteria > Pseudomonas)
Derived from the reference map by orthology, which does not show that the pathway is active here.
Class: Metabolism > Lipid metabolism

Reactions:
O-1-Alk-1-enyl-2-acyl-sn-glycero-3-phosphoethanolamine => 1-Alkenyl-2-acylglycerol. O-1-Alk-1-enyl-2-acyl-sn-glycero-3-phosphoethanolamine + H2O <=> 1-Alkenyl-2-acylglycerol + Ethanolamine phosphate (R07381, EC 3.1.4.3). Catalysed by phospholipase C: M802_3437, M802_867.
Acylglycerone phosphate => O-Alkylglycerone phosphate. Acylglycerone phosphate + Long-chain alcohol <=> O-Alkylglycerone phosphate + Long-chain acid anion (R04311, EC 2.5.1.26). Catalysed by alkyldihydroxyacetonephosphate synthase: M802_3129.
